# Starch and sucrose metabolism - Campylobacter jejuni RM1221
KEGG pathway cjr00500
Organism: Campylobacter jejuni RM1221 (Prokaryotes > Bacteria > Campylobacterota > Campylobacter)
Projected from a reference pathway through KEGG orthologs, so not all of it need apply to this organism.
Class: Metabolism > Carbohydrate metabolism

Reactions
* D-Glucose 1-phosphate => UDP-glucose. UTP + D-Glucose 1-phosphate <=> Diphosphate + UDP-glucose (R00289, EC 2.7.7.9). Catalysed by UTP--glucose-1-phosphate uridylyltransferase: galU (CJE1707).
* D-Glucose 1-phosphate <=> D-Glucose 6-phosphate (R08639, EC 5.4.2.2). Catalysed by phosphomannomutase / phosphoglucomutase: algC (CJE1594).
* D-Glucose 6-phosphate <=> D-Fructose 6-phosphate (R00771, EC 5.3.1.9). Catalysed by glucose-6-phosphate isomerase: pgi (CJE1706).
